Cell wall biosynthesis in Escherichia coli 174900
Subsystem of AGORA2 Escherichia coli 174900, a genome-scale metabolic model of Escherichia coli 174900, version 2.01. It holds 39 reactions and 38 genes.

1. R07384 (CDPEAS)
   CMP + 2 H+ + Plasmenylethanolamine <-> 1-Alkenyl-2-acylglycerol + CDP-ethanolamine(1-)  (cytosol)
   Genes: WP_000964131.1 or EC174900_RS01765

2. Ethanolamine ammonia-lyase (ETHAAL), EC 4.3.1.7
   Ethanolamine -> Acetaldehyde + Ammonium  (cytosol)
   Genes: EC174900_RS14705 or (EC174900_RS14700 or WP_000372307.1) or (EC174900_RS07425 or WP_000423750.1)

3. Ethanolamine phosphorylase (ETHAP), EC 4.99.1.-
   Ethanolamine + phosphate -> (2-Aminoethyl)phosphonate + Hydrogen peroxide  (cytosol)
   Genes: EC174900_RS19500

4. glucosamine-1-phosphate N-acetyltransferase (G1PACT), EC 2.3.1.157
   Acetyl-CoA + D-Glucosamine 1-phosphate -> N-Acetyl-D-glucosamine 1-phosphate + CoA + H+  (cytosol)
   Genes: 1116003.3.4187_5_4.peg

5. glutamine synthetase (uaaAgld) (GLNSP1), EC 6.3.1.2
   ATP + Ammonium + Undecaprenyl-diphospho-N-acetylmuramoyl-(N-acetylglucosamine)-L-alanyl-D-glutamyl-L-lysyl-D-alanyl-D-alanine -> ADP + H+ + phosphate + Undecaprenyl-diphospho-N-acetylmuramoyl-(N-acetylglucosamine)-L-alanyl-D-glutaminyl-L-lysyl-D-alanyl-D-alanine  (cytosol)
   Genes: EC174900_RS22165

6. 3-hydroxybutyryl-CoA dehydrogenase (HBCD), EC 1.1.1.157
   3-hydroxyadipyl-CoA + NAD+ -> 2 H+ + NADH + 3-Oxoadipyl-CoA  (cytosol)

7. Hexadecanoyl(palmitoyl)-glycerol-3-phosphate O-acyltransferase (HDG3PACT)
   Glycerol 3-phosphate + fa6coa,Iso-C16:0 CoA Isohexadecanoyl-CoA <-> 1-hexadecanoyl-sn-glycerol 3-phosphate + CoA  (cytosol)
   Genes: (WP_001272796.1 or EC174900_RS23200) or (EC174900_RS17995 and EC174900_RS07215)

8. phosphoglucosamine mutase (PGAMT), EC 5.4.2.10
   D-Glucosamine 1-phosphate <-> D-Glucosamine 6-phosphate  (cytosol)
   Genes: 1116003.3.3627_3.peg

9. Stearoyl-glycerol-3-phosphate O-acyltransferase (SGAT)
   Glycerol 3-phosphate + Stearoyl-CoA (n-C18:0CoA) -> 1-octadecanoyl-sn-glycerol 3-phosphate + CoA  (cytosol)
   Genes: (EC174900_RS23200 or WP_001272796.1) or (EC174900_RS07215 and EC174900_RS17995)

10. Tetradecanoyl-CoA(myristoyl)-glycerol-3-phosphate O-acyltransferase (TDG3PACT)
   Glycerol 3-phosphate + Tetradecanoyl-CoA (n-C14:0CoA) <-> 1-tetradecanoyl-sn-glycerol 3-phosphate + CoA  (cytosol)
   Genes: (WP_001272796.1 or EC174900_RS23200) or (EC174900_RS07215 and EC174900_RS17995)

11. dTDP-4-amino-4,6-dideoxy-D-glucose transaminase (TDPAGTA), EC 2.6.1.59
   dTDP-4-dehydro-6-deoxy-alpha-D-glucose(2-) + L-glutamate -> 2-Oxoglutarate + dTDP-4-amino-4,6-dideoxy-D-galactose  (cytosol)
   Genes: EC174900_RS21740

12. dTDP-4-amino-4,6-dideoxy-D-glucose acetyltransferase (TDPADGAT), EC 2.3.1.210
   Acetyl-CoA + dTDP-4-amino-4,6-dideoxy-D-galactose -> CoA + dTDP-4-acetamido-4,6-dideoxy-D-galactose + H+  (cytosol)
   Genes: EC174900_RS21735

13. DTDP-4-Dehydrorhamnose 3, 5-Epimerase (TDPDRE), EC 5.1.3.13
   dTDP-4-dehydro-6-deoxy-alpha-D-glucose(2-) -> dTDP-4-dehydro-6-deoxy-L-mannose(2-)  (cytosol)
   Genes: EC174900_RS12440 or WP_001767433.1

14. myristoyl-lipoteichoic acid synthesis (n=24), linked, N-acetylglucosamine substituted (TECA5S140), EC 2.7.8.-
   Myristoyllipoteichoic acid (n=24), linked, unsubstituted + 24 UDP-N-acetyl-alpha-D-glucosamine(2-) <-> 24 H+ + Myristoyllipoteichoic acid (n=24), linked, N-acetyl-D-glucosamine + 24 UDP  (cytosol)
   Genes: EC174900_RS21705

15. palmitoyl-lipoteichoic acid synthesis (n=24), linked, N-acetylglucosamine substituted (TECA5S160), EC 2.7.8.-
   Palmitoyllipoteichoic acid (n=24), linked, unsubstituted + 24 UDP-N-acetyl-alpha-D-glucosamine(2-) <-> 24 H+ + Palmitoyllipoteichoic acid (n=24), linked, N-acetyl-D-glucosamine + 24 UDP  (cytosol)
   Genes: EC174900_RS21705

16. stearoyl-lipoteichoic acid synthesis (n=24), linked, N-acetylglucosamine substituted (TECA5S180), EC 2.7.8.-
   Stearoyllipoteichoic acid (n=24), linked, unsubstituted + 24 UDP-N-acetyl-alpha-D-glucosamine(2-) <-> 24 H+ + Stearoyllipoteichoic acid (n=24), linked, N-acetyl-D-glucosamine + 24 UDP  (cytosol)
   Genes: EC174900_RS21705

17. anteisopentadecanoyl-lipoteichoic acid synthesis (n=24), linked, N-acetylglucosamine substituted (TECA5SAI15), EC 2.7.8.-
   Anteisopentadecanoyllipoteichoic acid (n=24), linked, unsubstituted + 24 UDP-N-acetyl-alpha-D-glucosamine(2-) <-> Anteisopentadecanoyllipoteichoic acid (n=24), linked, N-acetyl-D-glucosamine + 24 H+ + 24 UDP  (cytosol)
   Genes: EC174900_RS21705

18. anteisoheptadecanoyl-lipoteichoic acid synthesis (n=24), linked, N-acetylglucosamine substituted (TECA5SAI17), EC 2.7.8.-
   Anteisoheptadecanoyllipoteichoic acid (n=24), linked, unsubstituted + 24 UDP-N-acetyl-alpha-D-glucosamine(2-) <-> Anteisoheptadecanoyllipoteichoic acid (n=24), linked, N-acetyl-D-glucosamine + 24 H+ + 24 UDP  (cytosol)
   Genes: EC174900_RS21705

19. isotetradecanoyl-lipoteichoic acid synthesis (n=24), linked, N-acetylglucosamine substituted (TECA5SI14), EC 2.7.8.-
   Isotetradecanoyllipoteichoic acid (n=24), linked, unsubstituted + 24 UDP-N-acetyl-alpha-D-glucosamine(2-) <-> 24 H+ + Isotetradecanoyllipoteichoic acid (n=24), linked, N-acetyl-D-glucosamine + 24 UDP  (cytosol)
   Genes: EC174900_RS21705

20. isopentadecanoyl-lipoteichoic acid synthesis (n=24), linked, N-acetylglucosamine substituted (TECA5SI15), EC 2.7.8.-
   Isopentadecanoyllipoteichoic acid (n=24), linked, unsubstituted + 24 UDP-N-acetyl-alpha-D-glucosamine(2-) <-> 24 H+ + Isopentadecanoyllipoteichoic acid (n=24), linked, N-acetyl-D-glucosamine + 24 UDP  (cytosol)
   Genes: EC174900_RS21705

21. isohexadecanoyl-lipoteichoic acid synthesis (n=24), linked, N-acetylglucosamine substituted (TECA5SI16), EC 2.7.8.-
   Isohexadecanoyllipoteichoic acid (n=24), linked, unsubstituted + 24 UDP-N-acetyl-alpha-D-glucosamine(2-) <-> 24 H+ + Isohexadecanoyllipoteichoic acid (n=24), linked, N-acetyl-D-glucosamine + 24 UDP  (cytosol)
   Genes: EC174900_RS21705

22. isoheptadecanoyl-lipoteichoic acid synthesis (n=24), linked, N-acetylglucosamine substituted (TECA5SI17), EC 2.7.8.-
   Isoheptadecanoyllipoteichoic acid (n=24), linked, unsubstituted + 24 UDP-N-acetyl-alpha-D-glucosamine(2-) <-> 24 H+ + Isoheptadecanoyllipoteichoic acid (n=24), linked, N-acetyl-D-glucosamine + 24 UDP  (cytosol)
   Genes: EC174900_RS21705

23. UDP-N-acetylenolpyruvoylglucosamine reductase (UAPGR), EC 1.1.1.158
   H+ + NADPH + UDP-N-acetyl-3-O-(1-carboxyvinyl)-D-glucosamine -> NADP+ + UDP-N-acetylmuramate  (cytosol)
   Genes: EC174900_RS19125 or WP_001016693.1

24. UDP-N-acetylmuramoyl-L-alanine synthetase (UAMAS), EC 6.3.2.8
   L-alanine + ATP + UDP-N-acetylmuramate -> ADP + H+ + phosphate + UDP-N-acetylmuramoyl-L-alanine  (cytosol)
   Genes: EC174900_RS01785 or (WP_000044868.1 or WP_000919231.1)

25. UDP-N-acetylmuramoyl-L-alanyl-D-glutamate synthetase (UAMAGS), EC 6.3.2.9
   ATP + D-Glutamate + UDP-N-acetylmuramoyl-L-alanine -> ADP + H+ + phosphate + UDP-N-acetylmuramoyl-L-alanyl-D-glutamate  (cytosol)
   Genes: EC174900_RS01770

26. UDP-N-acetylmuramoyl-L-alanyl-D-glutamate:L-lysine ligase (AMAGLL)
   ATP + L-lysine + UDP-N-acetylmuramoyl-L-alanyl-D-glutamate <-> ADP + H+ + phosphate + UDP-N-acetylmuramoyl-L-alanyl-alpha-D-glutamyl-L-lysine  (cytosol)
   Genes: WP_000192748.1 or EC174900_RS17050

27. UDP-N-acetylmuramoyl-L-alanyl-D-glutamyl-meso-2,6-diaminopimelate synthetase (UAAGDS), EC 6.3.2.13
   meso-2,6-Diaminoheptanedioate + ATP + UDP-N-acetylmuramoyl-L-alanyl-D-glutamate -> ADP + H+ + phosphate + UDP-N-acetylmuramoyl-L-alanyl-D-gamma-glutamyl-meso-2,6-diaminopimelate  (cytosol)
   Genes: EC174900_RS01755

28. UDP-N-acetylmuramoyl-L-alanyl-D-glutamyl-meso-2,6-diaminopimeloyl-D-alanyl-D-alanine synthetase (UGMDDS), EC 6.3.2.15
   D-Alanyl-D-alanine + ATP + UDP-N-acetylmuramoyl-L-alanyl-D-gamma-glutamyl-meso-2,6-diaminopimelate -> ADP + H+ + phosphate + UDP-N-acetylmuramoyl-L-alanyl-D-glutamyl-meso-2,6-diaminopimeloyl-D-alanyl-D-alanine  (cytosol)

29. phospho-N-acetylmuramoyl-pentapeptide-transferase (meso-2,6-diaminopimelate) (PAPPT3), EC 2.7.8.13
   Undecaprenyl phosphate + UDP-N-acetylmuramoyl-L-alanyl-D-glutamyl-meso-2,6-diaminopimeloyl-D-alanyl-D-alanine -> Undecaprenyl-diphospho-N-acetylmuramoyl-L-alanyl-D-glutamyl-meso-2,6-diaminopimeloyl-D-alanyl-D-alanine + UMP  (cytosol)
   Genes: WP_000964131.1 or EC174900_RS01765

30. UDP-N-acetylglucosamine-N-acetylmuramyl-(pentapeptide)pyrophosphoryl-undecaprenol N-acetylglucosamine transferase (UAGPT3), EC 2.4.1.227
   UDP-N-acetyl-alpha-D-glucosamine(2-) + Undecaprenyl-diphospho-N-acetylmuramoyl-L-alanyl-D-glutamyl-meso-2,6-diaminopimeloyl-D-alanyl-D-alanine -> H+ + Undecaprenyl-diphospho-N-acetylmuramoyl-(N-acetylglucosamine)-L-ala-D-glu-meso-2,6-diaminopimeloyl-D-ala-D-ala + UDP  (cytosol)
   Genes: WP_000016559.1 or EC174900_RS01780

31. glutamine synthetase (uaagmda) (GLNSP3), EC 6.3.1.2
   ATP + Ammonium + Undecaprenyl-diphospho-N-acetylmuramoyl-(N-acetylglucosamine)-L-ala-D-glu-meso-2,6-diaminopimeloyl-D-ala-D-ala -> ADP + H+ + phosphate + Undecaprenyl-diphospho-N-acetylmuramoyl-(N-acetylglucosamine)-L-alanyl-D-glutaminyl-meso-2,6-diaminopimeloyl-D-alanyl-D-alanine  (cytosol)
   Genes: EC174900_RS22165

32. Peptidoglycan subunit synthesis (PEPGLY)
   Peptidoglycan polymer (n-1 subunits) + H+ + Undecaprenyl-diphospho-N-acetylmuramoyl-(N-acetylglucosamine)-L-ala-D-glu-meso-2,6-diaminopimeloyl-D-ala-D-ala -> Peptidoglycan polymer (n subunits) + CO2 + Undecaprenyl diphosphate  (cytosol)
   Genes: EC174900_RS19635 or EC174900_RS02080

33. undecaprenyl-diphosphatase (UDCPDP), EC 3.6.1.27
   H2O + Undecaprenyl diphosphate -> H+ + phosphate + Undecaprenyl phosphate  (cytosol)
   Genes: WP_001305111.1 or WP_001307079.1 or EC174900_RS17985

34. UDP-N-acetylglucosamine:undecaprenylphosphate N-acetylglucosamine -1-phosphate transferase (ACGAMT), EC 2.7.8.33
   UDP-N-acetyl-alpha-D-glucosamine(2-) + Undecaprenyl phosphate -> UMP + Undecaprenyl diphospho N-acetyl-glucosamine  (cytosol)
   Genes: EC174900_RS21705

35. phospho-N-acetylmuramoyl-pentapeptide-transferase (gamma-glutamate) (PAPPT2), EC 2.7.8.13
   UDP-N-acetylmuramoyl-L-alanyl-gamma-D-glutamyl-L-lysyl-D-alanyl-D-alanine + Undecaprenyl phosphate -> Undecaprenyl-diphospho-N-acetylmuramoyl-L-alanyl-gamma-D-glutamyl-L-lysyl-D-alanyl-D-alanine + UMP  (cytosol)
   Genes: WP_000964131.1 or EC174900_RS01765

36. UDP-N-acetylglucosamine-N-acetylmuramyl-(pentapeptide)pyrophosphoryl-undecaprenol N-acetylglucosamine transferase (UAGPT2), EC 2.4.1.227
   Undecaprenyl-diphospho-N-acetylmuramoyl-L-alanyl-gamma-D-glutamyl-L-lysyl-D-alanyl-D-alanine + UDP-N-acetyl-alpha-D-glucosamine(2-) -> H+ + Undecaprenyl-diphospho-N-acetylmuramoyl-(N-acetylglucosamine)-L-alanyl-gamma-D-glutamyl-L-lysyl-D-alanyl-D-alanine + UDP  (cytosol)
   Genes: WP_000016559.1 or EC174900_RS01780

37. glutamine synthetase (uaaGgla) (GLNSP2), EC 6.3.1.2
   ATP + Ammonium + Undecaprenyl-diphospho-N-acetylmuramoyl-(N-acetylglucosamine)-L-alanyl-gamma-D-glutamyl-L-lysyl-D-alanyl-D-alanine -> ADP + H+ + phosphate + Undecaprenyl-diphospho-N-acetylmuramoyl-(N-acetylglucosamine)-L-alanyl-D-isoglutaminyl-L-lysyl-D-alanyl-D-alanine  (cytosol)
   Genes: EC174900_RS22165

38. Undecaprenyl diphosphate synthase (UDCPDPS), EC 2.5.1.31
   Farnesyl diphosphate + 8 Isopentenyl diphosphate -> 8 Diphosphate + Undecaprenyl diphosphate  (cytosol)
   Genes: EC174900_RS02195

39. URFGTT, EC 2.1.1.-
   2-Octaprenyl-6-methoxy-1,4-benzoquinone + S-Adenosyl-L-methionine -> 2-Octaprenyl-3-methyl-6-methoxy-1,4-benzoquinone + S-Adenosyl-L-homocysteine + H+  (cytosol)
   Genes: 1116003.3.4284_13.peg

Genes: EC174900_RS21705, WP_000192748.1, EC174900_RS17050, WP_000964131.1, EC174900_RS01765, EC174900_RS14705, EC174900_RS14700, WP_000372307.1, EC174900_RS07425, WP_000423750.1, EC174900_RS19500, 1116003.3.4187_5_4.peg, EC174900_RS22165, WP_001272796.1, EC174900_RS23200, EC174900_RS17995, EC174900_RS07215, EC174900_RS19635, EC174900_RS02080, 1116003.3.3627_3.peg, EC174900_RS21735, EC174900_RS21740, EC174900_RS12440, WP_001767433.1, EC174900_RS01755, WP_000016559.1, EC174900_RS01780, EC174900_RS01770, EC174900_RS01785, WP_000044868.1, WP_000919231.1, EC174900_RS19125, WP_001016693.1, WP_001305111.1, WP_001307079.1, EC174900_RS17985, EC174900_RS02195, 1116003.3.4284_13.peg